AGORA2 Aeromonas veronii AER397: Flavonoid, isoflavonoid, and polyphenol metabolism
Organism: Aeromonas veronii AER397
21 reactions and 17 genes.

- S-Adenosyl-L-methionine + zymosterol ⇌ S-Adenosyl-L-homocysteine + Fecosterol + H+ in the cytosol. S-Adenosyl-L-methionine:zymosterol C-methyltransferase, encoded by thyA or HMPREF1169_RS01255.
- S-Adenosyl-L-methionine + Cycloartenol ⇌ 24-Methylenecycloartanol + S-Adenosyl-L-homocysteine + H+ in the cytosol. S-Adenosyl-L-methionine: Cycloartenol Methyltransferase, encoded by thyA or HMPREF1169_RS01255.
- Protein N6,N6-dimethyl-L-lysine + S-Adenosyl-L-methionine ⇌ Protein N6,N6,N6-trimethyl-L-lysine + S-Adenosyl-L-homocysteine in the cytosol. S-Adenosyl-L-methionine:cytochrome-c-L-lysine N6-methyltransferase, encoded by HMPREF1169_RS09145.
- S-Adenosyl-L-methionine + Calmodulin L-lysine ⇌ S-Adenosyl-L-homocysteine + Calmodulin N6-methyl-L-lysine + H+ in the cytosol. S-Adenosyl-L-methionine:calmodulin-L-lysine N6-methyltransferase, encoded by HMPREF1169_RS09145.
- 16-Methoxy-2,3-dihydro-3-hydroxytabersonine + S-Adenosyl-L-methionine ⇌ S-Adenosyl-L-homocysteine + Deacetoxyvindoline + H+ in the cytosol. S-adenosyl-L-methionine:16-methoxy-2,3-dihydro-3-hydroxytabersonine N-methyltransferase, encoded by WP_005335640.1 or HMPREF1169_RS15230.
- S-Adenosyl-L-methionine + Apigenin ⇌ Acacetin + S-Adenosyl-L-homocysteine + H+ in the cytosol. S-Adenosyl-L-methionine:5,7,4-trihydroxyflavone 4-O-methyltransferase, encoded by WP_005349667.1.
- Deoxylimonate + H2O ⇌ Deoxylimononic acid D-ring-lactone + H+ in the cytosol. Deoxylimonate A-ring-lactonohydrolase, encoded by HMPREF1169_RS11420.
- Caffeoyl-CoA + Pelargonidin 3,5-di-beta-D-glucoside ⇌ CoA + H+ + Pelargonidin 3-glucoside 5-caffeoylglucoside in the cytosol. hydroxycinnamoyl-CoA:anthocyanidin 3,5-diglucoside 5-O-glucoside-6-O-hydroxycinnamoyltransferase, encoded by HMPREF1169_RS18710.
- Caffeoyl-CoA + Delphinidin 3,5-diglucoside ⇌ CoA + Delphinidin 3-glucoside 5-caffoyl-glucoside + H+ in the cytosol. hydroxycinnamoyl-CoA:anthocyanidin 3,5-diglucoside 5-O-glucoside-6-O-hydroxycinnamoyltransferase, encoded by HMPREF1169_RS18710.
- 4-coumaroyl-CoA(4-) + Pelargonidin 3,5-di-beta-D-glucoside ⇌ Pelargonidin 3-O-beta-D-glucoside 5-O-(6-coumaroyl-beta-D-glucoside) + CoA in the cytosol. hydroxycinnamoyl-CoA:anthocyanidin 3,5-diglucoside 5-O-glucoside-6-O-hydroxycinnamoyltransferase, encoded by HMPREF1169_RS18710.
- 4-coumaroyl-CoA(4-) + Delphinidin 3,5-diglucoside ⇌ Delphinidin 3-O-beta-D-glucoside 5-O-(6-coumaroyl-beta-D-glucoside) + CoA in the cytosol. hydroxycinnamoyl-CoA:anthocyanidin 3,5-diglucoside 5-O-glucoside-6-O-hydroxycinnamoyltransferase, encoded by HMPREF1169_RS18710.
- Caffeoyl-CoA + Cyanin ⇌ Cyanidin 3-glucoside 5-caffeoylglucoside + CoA + H+ in the cytosol. hydroxycinnamoyl-CoA:anthocyanidin 3,5-diglucoside 5-O-glucoside-6-O-hydroxycinnamoyltransferase, encoded by HMPREF1169_RS18710.
- 4-coumaroyl-CoA(4-) + Cyanin ⇌ Cyanidin 3-O-beta-D-glucoside 5-O-(6-coumaroyl-beta-D-glucoside) + CoA in the cytosol. hydroxycinnamoyl-CoA:anthocyanidin 3,5-diglucoside 5-O-glucoside-6-O-hydroxycinnamoyltransferase, encoded by HMPREF1169_RS18710.
- Kievitone hydrate ⇌ H2O + Kievitone in the cytosol. Kievitone-hydrate hydro-lyase, encoded by HMPREF1169_RS16715.
- anthranilate + Malonyl-CoA ⇌ CoA + N-Malonylanthranilate in the cytosol. Malonyl-CoA:anthranilate N-malonyltransferase, encoded by dapD or HMPREF1169_RS03300.
- NAD+ + (R)-Mandelate ⇌ Benzoylformate + H+ + NADH in the cytosol. (R)-mandelate:NAD+ 2-oxidoreductase, encoded by WP_005345266.1 or HMPREF1169_RS10680 or WP_005352767.1 or HMPREF1169_RS07940.
- H2O + NAD+ + (R)-(+)-Citronellal ⇌ Citronellate + 2 H+ + NADH in the cytosol. (R)-(+)-Citronellal:NAD+ Oxidoreductase, encoded by WP_005352767.1 or HMPREF1169_RS07940 or HMPREF1169_RS10680 or WP_005345266.1.
- H2O + NAD+ + (S)-3,7-Dimethyloct-6-enal ⇌ Citronellate + 2 H+ + NADH in the cytosol. (S)-(-)-Citronellal:NAD+ Oxidoreductase, encoded by WP_005352767.1 or HMPREF1169_RS07940 or HMPREF1169_RS10680 or WP_005345266.1.
- Gibberellin 3 + UDPglucose ⇌ Gibberellin 2-O-beta-D-glucoside + H+ + UDP in the cytosol. UDPglucose:gibberellin 2-O-beta-D-glucosyltransferase, encoded by HMPREF1169_RS01230.
- Violaxanthin ⇌ Neoxanthin in the cytosol. violaxanthin-neoxanthin isomerase (epoxide-opening), encoded by HMPREF1169_RS08315.
- 9-cis-Neoxanthin ⇌ 9-cis-Violaxanthin in the cytosol. violaxanthin-neoxanthin isomerase (epoxide-opening), encoded by HMPREF1169_RS08315.